glycolysis and gluconeogenesis in an organism or community that the file does not name
Subsystem of new_model_v2 (LewisLabUCSD/celegans_reconciliation), a genome-scale metabolic model of an organism or community that the file does not name. It holds 18 reactions and 17 genes.

reaction | equation | compartment | EC | gene rule | PMID
Fructose-bisphosphate aldolase | D-Fructose 1,6-bisphosphate <=> Dihydroxyacetone phosphate + Glyceraldehyde 3-phosphate | nucleus | 4.1.2.13 | T05D4.1 | -
Fructose-bisphosphate aldolase | D-Fructose 1,6-bisphosphate <=> Dihydroxyacetone phosphate + Glyceraldehyde 3-phosphate | cytosol | 4.1.2.13 | (F01F1.12) or (T05D4.1) | 18383023, 16980394
Glyceraldehyde 3-phosphate dehydrogenase (phosphorylating) | Glyceraldehyde 3-phosphate + Phosphate + NAD+ <=> H+ + 3-Phospho-D-glyceroyl phosphate + NADH | cytosol | 1.2.1.12 | (K10B3.8) or (K10B3.8) or (K10B3.7) or (K10B3.7) or (T09F3.3) or (T09F3.3) or (F33H1.2) or (F33H1.2) | 2716055, 18383023, 19381582
Phosphoglycerate kinase | ATP + 3-Phospho-D-glycerate <=> ADP + H+ + 3-Phospho-D-glyceroyl phosphate | cytosol | 2.7.2.3 | T03F1.3 | -
Glucose-1-phosphatase | D-Glucose 1-phosphate + H2O => alpha-D-Glucose + Phosphate | cytosol | 3.1.3.10 | - | -
Phosphoglycerate mutase | 3-Phospho-D-glycerate <=> D-Glycerate 2-phosphate | cytosol | 5.4.2.1 | F57B10.3 | 19381582
Phosphopyruvate hydratase | D-Glycerate 2-phosphate <=> H2O + Phosphoenolpyruvate | cytosol | 4.2.1.11 | (T21B10.2) or (T21B10.2) | 16980394, 17115034
Pyruvate kinase | ADP + 2 H+ + Phosphoenolpyruvate => ATP + Pyruvate | cytosol | 2.7.1.40 | (F25H5.3) or (ZK593.1) | 18383023
Pyruvate,water dikinase | ATP + H2O + Pyruvate => 3 H+ + AMP + Phosphate + Phosphoenolpyruvate | cytosol | 2.7.9.2 | T21C9.6 | -
Phosphoenolpyruvate carboxylase | H+ + Phosphate + Oxaloacetate <=> H2O + Phosphoenolpyruvate + CO2 | cytosol | 4.1.1.31 | - | -
Malate dehydrogenase (oxaloacetate decarboxylating) | NAD+ + L-Malate <=> NADH + CO2 + Pyruvate | cytosol | 1.1.1.38 | - | -
Malate dehydrogenase (oxaloacetate decarboxylating) (NADP+) | NADP+ + L-Malate <=> CO2 + Pyruvate + NADPH | cytosol | 1.1.1.40 | Y48B6A.12 | -
Fructose-bisphosphatase | D-Fructose 1,6-bisphosphate + H2O => D-Fructose 6-phosphate + Phosphate | cytosol | 3.1.3.11 | K07A3.1 | 18383023, 16157872
Phosphopyruvate hydratase | D-Glycerate 2-phosphate <=> H2O + Phosphoenolpyruvate | mitochondrion | 4.2.1.11 | T21B10.2 | 16980394, 17115034
Phosphoenolpyruvate carboxykinase (GTP) | Oxaloacetate + GTP => CO2 + GDP + Phosphoenolpyruvate | mitochondrion | 4.1.1.32 | W05G11.6 | -
Phosphoenolpyruvate carboxykinase (GTP) | GTP + Oxaloacetate => Phosphoenolpyruvate + GDP + CO2 | cytosol | 4.1.1.32 | (W05G11.6) or (R11A5.4) or (H04M03.1) | 19398339, 19360094, 18383023
Malate dehydrogenase (oxaloacetate decarboxylating) (NADP+) | NADP+ + L-Malate <=> Pyruvate + CO2 + NADPH | mitochondrion | 1.1.1.40 | Y48B6A.12 | -
Phosphoenolpyruvate carboxykinase (ATP) | ATP + Oxaloacetate => ADP + H+ + Phosphoenolpyruvate + CO2 | cytosol | 4.1.1.49 | H04M03.1 | -

Genes: T05D4.1, F01F1.12, T03F1.3, F57B10.3, F25H5.3, ZK593.1, K07A3.1, T21B10.2, T21C9.6, W05G11.6, R11A5.4, H04M03.1, Y48B6A.12, K10B3.8, K10B3.7, T09F3.3, F33H1.2